# Metabolic pathways - Anaerococcus prevotii (part 1 of 3)
KEGG pathway apr01100
Organism: Anaerococcus prevotii (Prokaryotes > Bacteria > other Bacillota > Anaerococcus)
Projected from a reference pathway through KEGG orthologs, so not all of it need apply to this organism.
Class: Pathway map

[Glycolysis (Embden-Meyerhof pathway), glucose => pyruvate (module M00001, complete in this genome)]
1) alpha-D-Glucose <=> alpha-D-Glucose 6-phosphate. ATP + alpha-D-Glucose <=> ADP + alpha-D-Glucose 6-phosphate (R01786, EC 2.7.1.2). Catalysed by glucokinase: Apre_0894.
2) alpha-D-Glucose 6-phosphate <=> D-Fructose 6-phosphate (R13199, EC 5.3.1.9). Catalysed by glucose-6-phosphate isomerase: Apre_1658.
3) D-Fructose 6-phosphate <=> D-Fructose 1,6-bisphosphate. ATP + D-Fructose 6-phosphate <=> ADP + D-Fructose 1,6-bisphosphate (R00756, EC 2.7.1.11). Catalysed by 6-phosphofructokinase 1: Apre_0676; ATP-dependent phosphofructokinase / diphosphate-dependent phosphofructokinase: Apre_1588.
4) D-Fructose 1,6-bisphosphate <=> Glycerone phosphate + D-Glyceraldehyde 3-phosphate (R01068, EC 4.1.2.13). Catalysed by fructose-bisphosphate aldolase, class II: Apre_0749.
5) Glycerone phosphate <=> D-Glyceraldehyde 3-phosphate. D-Glyceraldehyde 3-phosphate <=> Glycerone phosphate (R01015, EC 5.3.1.1). Catalysed by triosephosphate isomerase (TIM): Apre_0767.
6) D-Glyceraldehyde 3-phosphate <=> 3-Phospho-D-glyceroyl phosphate. D-Glyceraldehyde 3-phosphate + Orthophosphate + NAD+ <=> 3-Phospho-D-glyceroyl phosphate + NADH + H+ (R01061, EC 1.2.1.12). Catalysed by glyceraldehyde 3-phosphate dehydrogenase (phosphorylating): Apre_0765.
7) 3-Phospho-D-glyceroyl phosphate <=> 3-Phospho-D-glycerate. ATP + 3-Phospho-D-glycerate <=> ADP + 3-Phospho-D-glyceroyl phosphate (R01512, EC 2.7.2.3). Catalysed by phosphoglycerate kinase: Apre_0766.
8) 3-Phospho-D-glycerate <=> 2-Phospho-D-glycerate. 2-Phospho-D-glycerate <=> 3-Phospho-D-glycerate (R01518, EC 5.4.2.11). Catalysed by 2,3-bisphosphoglycerate-dependent phosphoglycerate mutase: Apre_0179.
9) 2-Phospho-D-glycerate <=> Phosphoenolpyruvate. 2-Phospho-D-glycerate <=> Phosphoenolpyruvate + H2O (R00658, EC 4.2.1.11). Catalysed by enolase 1/2/3: Apre_0768.
10) Phosphoenolpyruvate <=> Pyruvate. ATP + Pyruvate <=> ADP + Phosphoenolpyruvate (R00200, EC 2.7.1.40). Catalysed by pyruvate kinase: Apre_0677.

[UDP-MurNAc biosynthesis, Fru-6P => UDP-MurNAc (module M00995, complete in this genome)]
1) D-Fructose 6-phosphate <=> D-Glucosamine 6-phosphate. L-Glutamine + D-Fructose 6-phosphate <=> L-Glutamate + D-Glucosamine 6-phosphate (R00768, EC 2.6.1.16). Catalysed by glutamine---fructose-6-phosphate transaminase (isomerizing): Apre_0021.
2) D-Glucosamine 6-phosphate <=> alpha-D-Glucosamine 1-phosphate. alpha-D-Glucosamine 1-phosphate <=> D-Glucosamine 6-phosphate (R02060, EC 5.4.2.10). Catalysed by phosphoglucosamine mutase: Apre_1152.
3) alpha-D-Glucosamine 1-phosphate <=> N-Acetyl-alpha-D-glucosamine 1-phosphate. Acetyl-CoA + alpha-D-Glucosamine 1-phosphate <=> CoA + N-Acetyl-alpha-D-glucosamine 1-phosphate (R05332, EC 2.3.1.157). Catalysed by bifunctional UDP-N-acetylglucosamine pyrophosphorylase / glucosamine-1-phosphate N-acetyltransferase: Apre_0970.
4) N-Acetyl-alpha-D-glucosamine 1-phosphate <=> UDP-N-acetyl-alpha-D-glucosamine. UTP + N-Acetyl-alpha-D-glucosamine 1-phosphate <=> Diphosphate + UDP-N-acetyl-alpha-D-glucosamine (R00416, EC 2.7.7.23). Catalysed by bifunctional UDP-N-acetylglucosamine pyrophosphorylase / glucosamine-1-phosphate N-acetyltransferase: Apre_0970.
5) UDP-N-acetyl-alpha-D-glucosamine <=> UDP-N-acetyl-3-(1-carboxyvinyl)-D-glucosamine. Phosphoenolpyruvate + UDP-N-acetyl-alpha-D-glucosamine <=> UDP-N-acetyl-3-(1-carboxyvinyl)-D-glucosamine + Orthophosphate (R00660, EC 2.5.1.7). Catalysed by UDP-N-acetylglucosamine 1-carboxyvinyltransferase: Apre_0757.
6) UDP-N-acetyl-3-(1-carboxyvinyl)-D-glucosamine <=> UDP-N-acetylmuramate. UDP-N-acetylmuramate + NAD+ <=> UDP-N-acetyl-3-(1-carboxyvinyl)-D-glucosamine + NADH + H+ (R03191, EC 1.3.1.98). Catalysed by UDP-N-acetylmuramate dehydrogenase: Apre_0671. Alternatively: UDP-N-acetylmuramate + NADP+ <=> UDP-N-acetyl-3-(1-carboxyvinyl)-D-glucosamine + NADPH + H+ (R03192, EC 1.3.1.98). Catalysed by UDP-N-acetylmuramate dehydrogenase: Apre_0671.

[Glucuronate degradation, glucuronate => pyruvate + glyceraldehyde-3P (module M00061, complete in this genome)]
1) D-Glucuronate <=> D-Fructuronate (R01482, EC 5.3.1.12). Catalysed by glucuronate isomerase: Apre_1600.
2) D-Fructuronate <=> D-Mannonate. D-Mannonate + NAD+ <=> D-Fructuronate + NADH + H+ (R02454, EC 1.1.1.57). Catalysed by fructuronate reductase: Apre_1602.
3) D-Mannonate <=> 2-Dehydro-3-deoxy-D-gluconate. D-Mannonate <=> 2-Dehydro-3-deoxy-D-gluconate + H2O (R05606, EC 4.2.1.8). Catalysed by mannonate dehydratase: Apre_1601.
4) 2-Dehydro-3-deoxy-D-gluconate <=> 2-Dehydro-3-deoxy-6-phospho-D-gluconate. ATP + 2-Dehydro-3-deoxy-D-gluconate <=> ADP + 2-Dehydro-3-deoxy-6-phospho-D-gluconate (R01541, EC 2.7.1.45). Catalysed by 2-dehydro-3-deoxygluconokinase: Apre_1598.
5) 2-Dehydro-3-deoxy-6-phospho-D-gluconate <=> Pyruvate + D-Glyceraldehyde 3-phosphate. 2-Dehydro-3-deoxy-6-phospho-D-gluconate <=> D-Glyceraldehyde 3-phosphate + Pyruvate (R05605, EC 4.1.2.14). Catalysed by 2-dehydro-3-deoxyphosphogluconate aldolase / (4S)-4-hydroxy-2-oxoglutarate aldolase: Apre_1599.

[Citrate cycle, first carbon oxidation, oxaloacetate => 2-oxoglutarate (module M00010, complete in this genome)]
1) Oxaloacetate + Acetyl-CoA <=> Citrate. Citrate + CoA <=> Acetyl-CoA + H2O + Oxaloacetate (R00351, EC 2.3.3.5). Catalysed by 2-methylcitrate synthase: Apre_1100.
2) Citrate <=> Isocitrate. Citrate <=> cis-Aconitate + H2O (R01325, EC 4.2.1.3). Catalysed by aconitate hydratase A / 2-methylisocitrate dehydratase: Apre_1102. Then: Isocitrate <=> cis-Aconitate + H2O (R01900, EC 4.2.1.3). Catalysed by aconitate hydratase A / 2-methylisocitrate dehydratase: Apre_1102. Alternatively: Citrate <=> Isocitrate (R01324, EC 4.2.1.3). Catalysed by aconitate hydratase A / 2-methylisocitrate dehydratase: Apre_1102.
3) Isocitrate <=> 2-Oxoglutarate. Isocitrate + NAD+ <=> 2-Oxoglutarate + CO2 + NADH + H+ (R00709, EC 1.1.1.41). Catalysed by isocitrate dehydrogenase (NAD+): Apre_1101.

[Pentose phosphate pathway, non-oxidative phase, fructose-6P => ribose-5P (module M00007, complete in this genome)]
1) D-Fructose 6-phosphate + D-Glyceraldehyde 3-phosphate <=> D-Erythrose 4-phosphate + D-Xylulose 5-phosphate (R01067, EC 2.2.1.1). Catalysed by transketolase: Apre_1616.
2) D-Erythrose 4-phosphate + D-Fructose 6-phosphate <=> Sedoheptulose 7-phosphate + D-Glyceraldehyde 3-phosphate. Sedoheptulose 7-phosphate + D-Glyceraldehyde 3-phosphate <=> D-Erythrose 4-phosphate + D-Fructose 6-phosphate (R08575, EC 2.2.1.2). Catalysed by transaldolase: Apre_1617.
3) Sedoheptulose 7-phosphate + D-Glyceraldehyde 3-phosphate <=> D-Ribose 5-phosphate + D-Xylulose 5-phosphate (R01641, EC 2.2.1.1). Catalysed by transketolase: Apre_1616.
4) D-Xylulose 5-phosphate <=> D-Ribulose 5-phosphate. D-Ribulose 5-phosphate <=> D-Xylulose 5-phosphate (R01529, EC 5.1.3.1). Catalysed by ribulose-phosphate 3-epimerase: Apre_0669.
5) D-Ribulose 5-phosphate <=> D-Ribose 5-phosphate. D-Ribose 5-phosphate <=> D-Ribulose 5-phosphate (R01056, EC 5.3.1.6). Catalysed by ribose 5-phosphate isomerase B: Apre_0972.

[Coenzyme A biosynthesis, pantothenate => CoA (module M00120, complete in this genome)]
1) Pantothenate <=> D-4'-Phosphopantothenate. ATP + Pantothenate <=> ADP + D-4'-Phosphopantothenate (R03018, EC 2.7.1.33). Catalysed by type III pantothenate kinase: Apre_0578, Apre_0625.
2) D-4'-Phosphopantothenate <=> (R)-4'-Phosphopantothenoyl-L-cysteine. CTP + D-4'-Phosphopantothenate + L-Cysteine <=> CMP + Diphosphate + (R)-4'-Phosphopantothenoyl-L-cysteine (R04231, EC 6.3.2.5). Catalysed by phosphopantothenoylcysteine decarboxylase / phosphopantothenate---cysteine ligase: Apre_0960.
3) (R)-4'-Phosphopantothenoyl-L-cysteine <=> Pantetheine 4'-phosphate. (R)-4'-Phosphopantothenoyl-L-cysteine <=> Pantetheine 4'-phosphate + CO2 (R03269, EC 4.1.1.36). Catalysed by phosphopantothenoylcysteine decarboxylase / phosphopantothenate---cysteine ligase: Apre_0960.
4) Pantetheine 4'-phosphate <=> Dephospho-CoA. ATP + Pantetheine 4'-phosphate <=> Diphosphate + Dephospho-CoA (R03035, EC 2.7.7.3). Catalysed by pantetheine-phosphate adenylyltransferase: Apre_1037.
5) Dephospho-CoA <=> CoA. ATP + Dephospho-CoA <=> ADP + CoA (R00130, EC 2.7.1.24). Catalysed by dephospho-CoA kinase: Apre_1329.

[C1-unit interconversion, prokaryotes (module M00140, complete in this genome)]
1) Tetrahydrofolate <=> 5,10-Methylenetetrahydrofolate. 5,10-Methylenetetrahydrofolate + Glycine + H2O <=> Tetrahydrofolate + L-Serine (R00945, EC 2.1.2.1). Catalysed by glycine hydroxymethyltransferase: Apre_0915.
2) 5,10-Methylenetetrahydrofolate <=> 5,10-Methenyltetrahydrofolate. 5,10-Methylenetetrahydrofolate + NADP+ <=> 5,10-Methenyltetrahydrofolate + NADPH (R01220, EC 1.5.1.5). Catalysed by methylenetetrahydrofolate dehydrogenase (NADP+) / methenyltetrahydrofolate cyclohydrolase: Apre_1131.
3) 5,10-Methenyltetrahydrofolate <=> 10-Formyltetrahydrofolate. 5,10-Methenyltetrahydrofolate + H2O <=> 10-Formyltetrahydrofolate + H+ (R01655, EC 3.5.4.9). Catalysed by methylenetetrahydrofolate dehydrogenase (NADP+) / methenyltetrahydrofolate cyclohydrolase: Apre_1131.
4) 10-Formyltetrahydrofolate <=> Tetrahydrofolate. Tetrahydrofolate + Formate + ATP <=> ADP + Orthophosphate + 10-Formyltetrahydrofolate (R00943, EC 6.3.4.3). Catalysed by formate--tetrahydrofolate ligase: Apre_1111.

[Thiamine salvage pathway, HMP/HET => TMP (module M00899, complete in this genome)]
1) 5-(2-Hydroxyethyl)-4-methylthiazole <=> 4-Methyl-5-(2-phosphooxyethyl)thiazole. ATP + 5-(2-Hydroxyethyl)-4-methylthiazole <=> ADP + 4-Methyl-5-(2-phosphooxyethyl)thiazole (R04448, EC 2.7.1.50). Catalysed by hydroxyethylthiazole kinase: Apre_1629.
2) New starting compound: 4-Amino-5-hydroxymethyl-2-methylpyrimidine <=> 4-Amino-2-methyl-5-(phosphooxymethyl)pyrimidine. ATP + 4-Amino-5-hydroxymethyl-2-methylpyrimidine <=> ADP + 4-Amino-2-methyl-5-(phosphooxymethyl)pyrimidine (R03471, EC 2.7.1.49). Catalysed by hydroxymethylpyrimidine/phosphomethylpyrimidine kinase: Apre_1397.
3) 4-Amino-2-methyl-5-(phosphooxymethyl)pyrimidine <=> 4-Amino-5-hydroxymethyl-2-methylpyrimidine diphosphate. ATP + 4-Amino-2-methyl-5-(phosphooxymethyl)pyrimidine <=> ADP + 4-Amino-5-hydroxymethyl-2-methylpyrimidine diphosphate (R04509, EC 2.7.4.7). Catalysed by hydroxymethylpyrimidine/phosphomethylpyrimidine kinase: Apre_1397.
4) 4-Amino-5-hydroxymethyl-2-methylpyrimidine diphosphate + 4-Methyl-5-(2-phosphooxyethyl)thiazole <=> Thiamin monophosphate. 4-Amino-5-hydroxymethyl-2-methylpyrimidine diphosphate + 4-Methyl-5-(2-phosphooxyethyl)thiazole <=> Diphosphate + Thiamin monophosphate (R03223, EC 2.5.1.3). Catalysed by thiamine-phosphate pyrophosphorylase: Apre_1628.

[C10-C20 isoprenoid biosynthesis, bacteria (module M00364, complete in this genome)]
1) Dimethylallyl diphosphate + Isopentenyl diphosphate <=> Geranyl diphosphate. Dimethylallyl diphosphate + Isopentenyl diphosphate <=> Diphosphate + Geranyl diphosphate (R01658, EC 2.5.1.1). Catalysed by geranylgeranyl diphosphate synthase, type II: Apre_1029.
2) Geranyl diphosphate + Isopentenyl diphosphate <=> trans,trans-Farnesyl diphosphate. Geranyl diphosphate + Isopentenyl diphosphate <=> Diphosphate + trans,trans-Farnesyl diphosphate (R02003, EC 2.5.1.10). Catalysed by geranylgeranyl diphosphate synthase, type II: Apre_1029.
3) trans,trans-Farnesyl diphosphate + Isopentenyl diphosphate <=> Geranylgeranyl diphosphate. trans,trans-Farnesyl diphosphate + Isopentenyl diphosphate <=> Diphosphate + Geranylgeranyl diphosphate (R02061, EC 2.5.1.29). Catalysed by geranylgeranyl diphosphate synthase, type II: Apre_1029.

[Arginine biosynthesis, ornithine => arginine (module M00844, complete in this genome)]
1) Carbamoyl phosphate + L-Ornithine <=> L-Citrulline. Carbamoyl phosphate + L-Ornithine <=> Orthophosphate + L-Citrulline (R01398, EC 2.1.3.3). Catalysed by ornithine carbamoyltransferase: Apre_0031, Apre_0041.
2) L-Citrulline + L-Aspartate <=> N-(L-Arginino)succinate. ATP + L-Citrulline + L-Aspartate <=> AMP + Diphosphate + N-(L-Arginino)succinate (R01954, EC 6.3.4.5). Catalysed by argininosuccinate synthase: Apre_0487.
3) N-(L-Arginino)succinate <=> L-Arginine + Fumarate. N-(L-Arginino)succinate <=> Fumarate + L-Arginine (R01086, EC 4.3.2.1). Catalysed by argininosuccinate lyase: Apre_0488.

[Glycogen biosynthesis, glucose-1P => glycogen/starch (module M00854, complete in this genome)]
1) D-Glucose 1-phosphate <=> UDP-glucose. Reaction R00289. No gene is listed for this step.
2) UDP-glucose <=> Amylose. Reaction R00292. No gene is listed for this step.
3) From the substrate of step 1: D-Glucose 1-phosphate <=> ADP-glucose. ATP + D-Glucose 1-phosphate <=> Diphosphate + ADP-glucose (R00948, EC 2.7.7.27). Catalysed by glucose-1-phosphate adenylyltransferase: Apre_0868, Apre_0869.
4) ADP-glucose <=> Amylose. ADP-glucose + Amylose <=> ADP + Amylose (R02421, EC 2.4.1.21). Catalysed by starch synthase: Apre_0870.
5) Amylose <=> Starch (R02110, EC 2.4.1.18). Catalysed by 1,4-alpha-glucan branching enzyme: Apre_0205, Apre_0788, Apre_1280.

[Cysteine biosynthesis, serine => cysteine (module M00021, complete in this genome)]
1) L-Serine <=> O-Acetyl-L-serine. L-Serine + Acetyl-CoA <=> O-Acetyl-L-serine + CoA (R00586, EC 2.3.1.30). Catalysed by serine O-acetyltransferase: Apre_0954.
2) O-Acetyl-L-serine + Hydrogen sulfide <=> L-Cysteine. O-Acetyl-L-serine + Hydrogen sulfide <=> L-Cysteine + Acetate (R00897, EC 2.5.1.47). Catalysed by cysteine synthase: Apre_0955.

[Phosphate acetyltransferase-acetate kinase pathway, acetyl-CoA => acetate (module M00579, complete in this genome)]
1) Acetyl-CoA <=> Acetyl phosphate. Acetyl-CoA + Orthophosphate <=> CoA + Acetyl phosphate (R00230, EC 2.3.1.8). Catalysed by phosphate acetyltransferase: Apre_1724.
2) Acetyl phosphate <=> Acetate. ATP + Acetate <=> ADP + Acetyl phosphate (R00315, EC 2.7.2.1). Catalysed by acetate kinase: Apre_0655.

[Glycogen degradation, glycogen => glucose-6P (module M00855, complete in this genome)]
1) Starch <=> D-Glucose 1-phosphate. Starch + Orthophosphate <=> Amylose + D-Glucose 1-phosphate (R02111, EC 2.4.1.1). Catalysed by glycogen phosphorylase: Apre_0414, Apre_0871; 4-alpha-glucanotransferase: Apre_0413; pullulanase: Apre_0872.
2) D-Glucose 1-phosphate <=> D-Glucose 6-phosphate (R08639, EC 5.4.2.2). Catalysed by phosphoglucomutase: Apre_0873.

[Reductive pentose phosphate cycle (Calvin cycle) (module M00165, partly present)]
1) CO2 + D-Ribulose 1,5-bisphosphate <=> 3-Phospho-D-glycerate. Reaction R00024. No gene is listed for this step.
2) 3-Phospho-D-glycerate <=> 3-Phospho-D-glyceroyl phosphate. Reaction R01512 (Apre_0766), as in step 7 of module M00001.
3) 3-Phospho-D-glyceroyl phosphate <=> D-Glyceraldehyde 3-phosphate. Reaction R01061 (Apre_0765), as in step 6 of module M00001.
4) D-Glyceraldehyde 3-phosphate <=> Glycerone phosphate. Reaction R01015 (Apre_0767), as in step 5 of module M00001.
5) D-Glyceraldehyde 3-phosphate + Glycerone phosphate <=> D-Fructose 1,6-bisphosphate. Reaction R01068 (Apre_0749), as in step 4 of module M00001.
6) D-Fructose 1,6-bisphosphate <=> D-Fructose 6-phosphate. D-Fructose 1,6-bisphosphate + H2O <=> D-Fructose 6-phosphate + Orthophosphate (R00762, EC 3.1.3.11). Catalysed by fructose-1,6-bisphosphatase III: Apre_0443.
7) D-Fructose 6-phosphate + D-Glyceraldehyde 3-phosphate <=> D-Erythrose 4-phosphate + D-Xylulose 5-phosphate. Reaction R01067 (Apre_1616), as in step 1 of module M00007.
8) D-Erythrose 4-phosphate + Glycerone phosphate <=> Sedoheptulose 1,7-bisphosphate. Sedoheptulose 1,7-bisphosphate <=> Glycerone phosphate + D-Erythrose 4-phosphate (R01829, EC 4.1.2.13). Catalysed by fructose-bisphosphate aldolase, class II: Apre_0749.
9) From the product of step 7: D-Erythrose 4-phosphate + D-Fructose 6-phosphate <=> Sedoheptulose 7-phosphate + D-Glyceraldehyde 3-phosphate. Reaction R08575 (Apre_1617), as in step 2 of module M00007.
10) From the product of step 8: Sedoheptulose 1,7-bisphosphate <=> Sedoheptulose 7-phosphate. Reaction R01845. No gene is listed for this step.
11) Sedoheptulose 7-phosphate + D-Glyceraldehyde 3-phosphate <=> D-Ribose 5-phosphate + D-Xylulose 5-phosphate. Reaction R01641 (Apre_1616), as in step 3 of module M00007.
12) D-Ribose 5-phosphate <=> D-Ribulose 5-phosphate. Reaction R01056 (Apre_0972), as in step 5 of module M00007.
13) From the product of step 11: D-Xylulose 5-phosphate <=> D-Ribulose 5-phosphate. Reaction R01529 (Apre_0669), as in step 4 of module M00007.
14) D-Ribulose 5-phosphate <=> D-Ribulose 1,5-bisphosphate. Reaction R01523. No gene is listed for this step.

[Riboflavin biosynthesis, plants and bacteria, GTP => riboflavin/FMN/FAD (module M00125, partly present)]
1) GTP <=> 2,5-Diamino-6-(5-phospho-D-ribosylamino)pyrimidin-4(3H)-one. GTP + 4 H2O <=> Formate + 2,5-Diamino-6-(5-phospho-D-ribosylamino)pyrimidin-4(3H)-one + 2 Orthophosphate (R00425, EC 3.5.4.25). Catalysed by 3,4-dihydroxy 2-butanone 4-phosphate synthase / GTP cyclohydrolase II: Apre_1159.
2) 2,5-Diamino-6-(5-phospho-D-ribosylamino)pyrimidin-4(3H)-one <=> 5-Amino-6-(5'-phosphoribosylamino)uracil. 2,5-Diamino-6-(5-phospho-D-ribosylamino)pyrimidin-4(3H)-one + H2O <=> 5-Amino-6-(5'-phosphoribosylamino)uracil + Ammonia (R03459, EC 3.5.4.26). Catalysed by diaminohydroxyphosphoribosylaminopyrimidine deaminase / 5-amino-6-(5-phosphoribosylamino)uracil reductase: Apre_1161.
3) 5-Amino-6-(5'-phosphoribosylamino)uracil <=> 5-Amino-6-(5'-phospho-D-ribitylamino)uracil. 5-Amino-6-(5'-phospho-D-ribitylamino)uracil + NADP+ <=> 5-Amino-6-(5'-phosphoribosylamino)uracil + NADPH + H+ (R03458, EC 1.1.1.193). Catalysed by diaminohydroxyphosphoribosylaminopyrimidine deaminase / 5-amino-6-(5-phosphoribosylamino)uracil reductase: Apre_1161.
4) 5-Amino-6-(5'-phospho-D-ribitylamino)uracil <=> 5-Amino-6-(1-D-ribitylamino)uracil. Reaction R07280. No gene is listed for this step.
5) New starting compound: D-Ribulose 5-phosphate <=> L-3,4-Dihydroxybutan-2-one 4-phosphate. D-Ribulose 5-phosphate <=> L-3,4-Dihydroxybutan-2-one 4-phosphate + Formate (R07281, EC 4.1.99.12). Catalysed by 3,4-dihydroxy 2-butanone 4-phosphate synthase / GTP cyclohydrolase II: Apre_1159.
6) 5-Amino-6-(1-D-ribitylamino)uracil + L-3,4-Dihydroxybutan-2-one 4-phosphate <=> 6,7-Dimethyl-8-(D-ribityl)lumazine. 5-Amino-6-(1-D-ribitylamino)uracil + L-3,4-Dihydroxybutan-2-one 4-phosphate <=> 6,7-Dimethyl-8-(D-ribityl)lumazine + 2 H2O + Orthophosphate (R04457, EC 2.5.1.78). Catalysed by 6,7-dimethyl-8-ribityllumazine synthase: Apre_1158.
7) 6,7-Dimethyl-8-(D-ribityl)lumazine <=> Riboflavin. 2 6,7-Dimethyl-8-(D-ribityl)lumazine <=> Riboflavin + 5-Amino-6-(1-D-ribitylamino)uracil (R00066, EC 2.5.1.9). Catalysed by riboflavin synthase: Apre_1160.
8) Riboflavin <=> FMN. ATP + Riboflavin <=> ADP + FMN (R00549, EC 2.7.1.26). Catalysed by riboflavin kinase / FMN adenylyltransferase: Apre_0613.
9) FMN <=> FAD. ATP + FMN <=> Diphosphate + FAD (R00161, EC 2.7.7.2). Catalysed by riboflavin kinase / FMN adenylyltransferase: Apre_0613.

[De novo purine biosynthesis, PRPP + glutamine => IMP (module M00048, partly present)]
1) 5-Phospho-alpha-D-ribose 1-diphosphate + L-Glutamine <=> 5-Phosphoribosylamine. 5-Phosphoribosylamine + Diphosphate + L-Glutamate <=> L-Glutamine + 5-Phospho-alpha-D-ribose 1-diphosphate + H2O (R01072, EC 2.4.2.14). Catalysed by amidophosphoribosyltransferase: Apre_1110.
2) 5-Phosphoribosylamine <=> 5'-Phosphoribosylglycinamide. Reaction R04144. No gene is listed for this step.
3) 5'-Phosphoribosylglycinamide <=> 5'-Phosphoribosyl-N-formylglycinamide. 10-Formyltetrahydrofolate + 5'-Phosphoribosylglycinamide <=> Tetrahydrofolate + 5'-Phosphoribosyl-N-formylglycinamide (R04325, EC 2.1.2.2). Catalysed by phosphoribosylglycinamide formyltransferase 1: Apre_1109.
4) 5'-Phosphoribosyl-N-formylglycinamide <=> 2-(Formamido)-N1-(5'-phosphoribosyl)acetamidine. ATP + 5'-Phosphoribosyl-N-formylglycinamide + L-Glutamine + H2O <=> ADP + Orthophosphate + 2-(Formamido)-N1-(5'-phosphoribosyl)acetamidine + L-Glutamate (R04463, EC 6.3.5.3). Catalysed by phosphoribosylformylglycinamidine synthase: Apre_1107.
5) 2-(Formamido)-N1-(5'-phosphoribosyl)acetamidine <=> Aminoimidazole ribotide. ATP + 2-(Formamido)-N1-(5'-phosphoribosyl)acetamidine <=> ADP + Orthophosphate + Aminoimidazole ribotide (R04208, EC 6.3.3.1). Catalysed by phosphoribosylformylglycinamidine cyclo-ligase: Apre_1104.
6) Aminoimidazole ribotide <=> 5-Carboxyamino-1-(5-phospho-D-ribosyl)imidazole. Reaction R07404. No gene is listed for this step.
7) 5-Carboxyamino-1-(5-phospho-D-ribosyl)imidazole <=> 1-(5-Phospho-D-ribosyl)-5-amino-4-imidazolecarboxylate (R07405, EC 5.4.99.18). Catalysed by 5-(carboxyamino)imidazole ribonucleotide mutase: Apre_1105.
8) 1-(5-Phospho-D-ribosyl)-5-amino-4-imidazolecarboxylate <=> 1-(5'-Phosphoribosyl)-5-amino-4-(N-succinocarboxamide)-imidazole. ATP + 1-(5-Phospho-D-ribosyl)-5-amino-4-imidazolecarboxylate + L-Aspartate <=> ADP + Orthophosphate + 1-(5'-Phosphoribosyl)-5-amino-4-(N-succinocarboxamide)-imidazole (R04591, EC 6.3.2.6). Catalysed by phosphoribosylaminoimidazole-succinocarboxamide synthase: Apre_1103.
9) 1-(5'-Phosphoribosyl)-5-amino-4-(N-succinocarboxamide)-imidazole <=> 1-(5'-Phosphoribosyl)-5-amino-4-imidazolecarboxamide. Reaction R04559. No gene is listed for this step.
10) 1-(5'-Phosphoribosyl)-5-amino-4-imidazolecarboxamide <=> 1-(5'-Phosphoribosyl)-5-formamido-4-imidazolecarboxamide. 10-Formyltetrahydrofolate + 1-(5'-Phosphoribosyl)-5-amino-4-imidazolecarboxamide <=> Tetrahydrofolate + 1-(5'-Phosphoribosyl)-5-formamido-4-imidazolecarboxamide (R04560, EC 2.1.2.3). Catalysed by phosphoribosylaminoimidazolecarboxamide formyltransferase / IMP cyclohydrolase: Apre_1108.
11) 1-(5'-Phosphoribosyl)-5-formamido-4-imidazolecarboxamide <=> IMP. IMP + H2O <=> 1-(5'-Phosphoribosyl)-5-formamido-4-imidazolecarboxamide (R01127, EC 3.5.4.10). Catalysed by phosphoribosylaminoimidazolecarboxamide formyltransferase / IMP cyclohydrolase: Apre_1108.

[Thiamine biosynthesis, prokaryotes, AIR (+ DXP/tyrosine) => TMP/TPP (module M00127, partly present)]
1) Sulfur-carrier protein <=> Adenylyl-[sulfur-carrier protein]. Sulfur-carrier protein + ATP <=> Adenylyl-[sulfur-carrier protein] + Diphosphate (R07459, EC 2.7.7.73). Catalysed by sulfur carrier protein ThiS adenylyltransferase: Apre_1633.
2) Adenylyl-[sulfur-carrier protein] <=> Thiocarboxy-[sulfur-carrier protein]. [Enzyme]-S-sulfanylcysteine + Adenylyl-[sulfur-carrier protein] + Reduced acceptor <=> AMP + Thiocarboxy-[sulfur-carrier protein] + [Enzyme]-cysteine + Acceptor (R07461, EC 2.8.1.4). Catalysed by tRNA uracil 4-sulfurtransferase: Apre_0925.
3) New starting compound: L-Tyrosine <=> Iminoglycine. L-Tyrosine + S-Adenosyl-L-methionine + Reduced acceptor <=> Iminoglycine + 4-Cresol + 5'-Deoxyadenosine + L-Methionine + Acceptor (R10246, EC 4.1.99.19). Catalysed by 2-iminoacetate synthase: Apre_0273, Apre_1631.
4) 1-Deoxy-D-xylulose 5-phosphate + Iminoglycine + Thiocarboxy-[sulfur-carrier protein] <=> 2-[(2R,5Z)-2-Carboxy-4-methylthiazol-5(2H)-ylidene]ethyl phosphate. 1-Deoxy-D-xylulose 5-phosphate + Iminoglycine + Thiocarboxy-[sulfur-carrier protein] <=> 2-[(2R,5Z)-2-Carboxy-4-methylthiazol-5(2H)-ylidene]ethyl phosphate + Sulfur-carrier protein + 2 H2O (R10247, EC 2.8.1.10). Catalysed by thiazole synthase: Apre_1632.
5) 2-[(2R,5Z)-2-Carboxy-4-methylthiazol-5(2H)-ylidene]ethyl phosphate <=> 2-(2-Carboxy-4-methylthiazol-5-yl)ethyl phosphate. Reaction R09977. No gene is listed for this step.
6) New starting compound: Aminoimidazole ribotide <=> 4-Amino-2-methyl-5-(phosphooxymethyl)pyrimidine. Aminoimidazole ribotide + S-Adenosyl-L-methionine <=> 4-Amino-2-methyl-5-(phosphooxymethyl)pyrimidine + 5'-Deoxyadenosine + L-Methionine + Formate + CO (R03472, EC 4.1.99.17). Catalysed by phosphomethylpyrimidine synthase: Apre_1114.
7) 4-Amino-2-methyl-5-(phosphooxymethyl)pyrimidine <=> 4-Amino-5-hydroxymethyl-2-methylpyrimidine diphosphate. Reaction R04509 (Apre_1397), as in step 3 of module M00899.
8) 4-Amino-5-hydroxymethyl-2-methylpyrimidine diphosphate + 2-(2-Carboxy-4-methylthiazol-5-yl)ethyl phosphate <=> Thiamin monophosphate. 4-Amino-5-hydroxymethyl-2-methylpyrimidine diphosphate + 2-(2-Carboxy-4-methylthiazol-5-yl)ethyl phosphate <=> Thiamin monophosphate + Diphosphate + CO2 (R10712, EC 2.5.1.3). Catalysed by thiamine-phosphate pyrophosphorylase: Apre_1628.
9) Thiamin monophosphate <=> Thiamin diphosphate. Reaction R00617. No gene is listed for this step.

[C5 isoprenoid biosynthesis, non-mevalonate pathway (module M00096, partly present)]
1) D-Glyceraldehyde 3-phosphate + Pyruvate <=> 1-Deoxy-D-xylulose 5-phosphate. Reaction R05636. No gene is listed for this step.
2) 1-Deoxy-D-xylulose 5-phosphate <=> 2-C-Methyl-D-erythritol 4-phosphate. Reaction R05688. No gene is listed for this step.
3) 2-C-Methyl-D-erythritol 4-phosphate <=> 4-(Cytidine 5'-diphospho)-2-C-methyl-D-erythritol. 2-C-Methyl-D-erythritol 4-phosphate + CTP <=> 4-(Cytidine 5'-diphospho)-2-C-methyl-D-erythritol + Diphosphate (R05633, EC 2.7.7.60). Catalysed by 2-C-methyl-D-erythritol 4-phosphate cytidylyltransferase: Apre_0175.
4) 4-(Cytidine 5'-diphospho)-2-C-methyl-D-erythritol <=> 2-Phospho-4-(cytidine 5'-diphospho)-2-C-methyl-D-erythritol. 4-(Cytidine 5'-diphospho)-2-C-methyl-D-erythritol + ATP <=> 2-Phospho-4-(cytidine 5'-diphospho)-2-C-methyl-D-erythritol + ADP (R05634, EC 2.7.1.148). Catalysed by 4-diphosphocytidyl-2-C-methyl-D-erythritol kinase: Apre_0491.
5) 2-Phospho-4-(cytidine 5'-diphospho)-2-C-methyl-D-erythritol <=> 2-C-Methyl-D-erythritol 2,4-cyclodiphosphate. 2-Phospho-4-(cytidine 5'-diphospho)-2-C-methyl-D-erythritol <=> 2-C-Methyl-D-erythritol 2,4-cyclodiphosphate + CMP (R05637, EC 4.6.1.12). Catalysed by 2-C-methyl-D-erythritol 2,4-cyclodiphosphate synthase: Apre_0176.
6) 2-C-Methyl-D-erythritol 2,4-cyclodiphosphate <=> 1-Hydroxy-2-methyl-2-butenyl 4-diphosphate. 2-C-Methyl-D-erythritol 2,4-cyclodiphosphate + 2 Reduced ferredoxin <=> 1-Hydroxy-2-methyl-2-butenyl 4-diphosphate + H2O + 2 Oxidized ferredoxin (R08689, EC 1.17.7.1). Catalysed by (E)-4-hydroxy-3-methylbut-2-enyl-diphosphate synthase: Apre_0597. Alternatively: 1-Hydroxy-2-methyl-2-butenyl 4-diphosphate + H2O + Oxidized flavodoxin <=> 2-C-Methyl-D-erythritol 2,4-cyclodiphosphate + Reduced flavodoxin (R10859, EC 1.17.7.3). Catalysed by (E)-4-hydroxy-3-methylbut-2-enyl-diphosphate synthase: Apre_0597.
7) 1-Hydroxy-2-methyl-2-butenyl 4-diphosphate <=> Isopentenyl diphosphate. 1-Hydroxy-2-methyl-2-butenyl 4-diphosphate + 2 Reduced ferredoxin + 2 H+ <=> Isopentenyl diphosphate + 2 Oxidized ferredoxin + H2O (R05884, EC 1.17.7.4). Catalysed by 4-hydroxy-3-methylbut-2-en-1-yl diphosphate reductase: Apre_1019.
8) Isopentenyl diphosphate <=> Dimethylallyl diphosphate (R01123, EC 5.3.3.2). Catalysed by isopentenyl-diphosphate Delta-isomerase: Apre_0190.

[De novo pyrimidine biosynthesis, glutamine (+ PRPP) => UMP (module M00051, partly present)]
1) L-Glutamine <=> Carbamoyl phosphate. Reaction R00575. No gene is listed for this step.
2) Carbamoyl phosphate <=> N-Carbamoyl-L-aspartate. Carbamoyl phosphate + L-Aspartate <=> Orthophosphate + N-Carbamoyl-L-aspartate (R01397, EC 2.1.3.2). Catalysed by aspartate carbamoyltransferase catalytic subunit: Apre_0780; aspartate carbamoyltransferase regulatory subunit: Apre_0781.
3) N-Carbamoyl-L-aspartate <=> (S)-Dihydroorotate. (S)-Dihydroorotate + H2O <=> N-Carbamoyl-L-aspartate (R01993, EC 3.5.2.3). Catalysed by dihydroorotase: Apre_0782.
4) (S)-Dihydroorotate <=> Orotate. (S)-Dihydroorotate + NAD+ <=> Orotate + H+ + NADH (R01869, EC 1.3.1.14). Catalysed by dihydroorotate dehydrogenase electron transfer subunit: Apre_0784; dihydroorotate dehydrogenase (NAD+) catalytic subunit: Apre_0785.
5) Orotate + 5-Phospho-alpha-D-ribose 1-diphosphate <=> Orotidine 5'-phosphate. Orotidine 5'-phosphate + Diphosphate <=> Orotate + 5-Phospho-alpha-D-ribose 1-diphosphate (R01870, EC 2.4.2.10). Catalysed by orotate phosphoribosyltransferase: Apre_0786.
6) Orotidine 5'-phosphate <=> UMP. Orotidine 5'-phosphate <=> UMP + CO2 (R00965, EC 4.1.1.23). Catalysed by orotidine-5'-phosphate decarboxylase: Apre_0783.

[Guanine ribonucleotide biosynthesis, IMP => GDP,GTP (module M00050, partly present)]
1) IMP <=> Xanthosine 5'-phosphate. IMP + NAD+ + H2O <=> Xanthosine 5'-phosphate + NADH + H+ (R01130, EC 1.1.1.205). Catalysed by IMP dehydrogenase: Apre_1106.
2) Xanthosine 5'-phosphate <=> GMP. ATP + Xanthosine 5'-phosphate + Ammonia <=> AMP + Diphosphate + GMP (R01230, EC 6.3.5.2). Catalysed by GMP synthase (glutamine-hydrolysing): Apre_0337. Alternatively: ATP + Xanthosine 5'-phosphate + L-Glutamine + H2O <=> AMP + Diphosphate + GMP + L-Glutamate (R01231, EC 6.3.5.2). Catalysed by GMP synthase (glutamine-hydrolysing): Apre_0337.
3) GMP <=> GDP. ATP + GMP <=> ADP + GDP (R00332, EC 2.7.4.8). Catalysed by guanylate kinase: Apre_0962.
4) GDP <=> GTP. Reaction R00330. No gene is listed for this step.

[Deoxyribonucleotide biosynthesis, ADP/GDP/CDP/UDP => dATP/dGTP/dCTP/dUTP (module M00053, partly present)]
1) ADP <=> dADP. dADP + Thioredoxin disulfide + H2O <=> Thioredoxin + ADP (R02017, EC 1.17.4.1). Catalysed by ribonucleoside-diphosphate reductase alpha chain: Apre_1700; ribonucleoside-diphosphate reductase beta chain: Apre_1696.
2) dADP <=> dATP. Reaction R01137. No gene is listed for this step.
3) New starting compound: GDP <=> dGDP. dGDP + Thioredoxin disulfide + H2O <=> GDP + Thioredoxin (R02019, EC 1.17.4.1). Catalysed by ribonucleoside-diphosphate reductase alpha chain: Apre_1700; ribonucleoside-diphosphate reductase beta chain: Apre_1696.
4) dGDP <=> dGTP. Reaction R01857. No gene is listed for this step.
5) New starting compound: CDP <=> dCDP. dCDP + Thioredoxin disulfide + H2O <=> Thioredoxin + CDP (R02024, EC 1.17.4.1). Catalysed by ribonucleoside-diphosphate reductase alpha chain: Apre_1700; ribonucleoside-diphosphate reductase beta chain: Apre_1696.
6) dCDP <=> dCTP. Reaction R02326. No gene is listed for this step.
7) New starting compound: UDP <=> dUDP. dUDP + Thioredoxin disulfide + H2O <=> Thioredoxin + UDP (R02018, EC 1.17.4.1). Catalysed by ribonucleoside-diphosphate reductase alpha chain: Apre_1700; ribonucleoside-diphosphate reductase beta chain: Apre_1696.
8) dUDP <=> dUTP. Reaction R02331. No gene is listed for this step.

[Pyrimidine deoxyribonucleotide biosynthesis, UDP => dTTP (module M00938, partly present)]
1) UDP <=> dUDP. Reaction R02018 (Apre_1700, Apre_1696), as in step 7 of module M00053.
2) dUDP <=> dUTP. Reaction R02331. No gene is listed for this step.
3) dUTP <=> dUMP. dUTP + H2O <=> dUMP + Diphosphate (R02100, EC 3.6.1.23). Catalysed by dUTP diphosphatase: Apre_0946.
4) dUMP <=> dTMP. 5,10-Methylenetetrahydrofolate + dUMP + NADPH + H+ <=> Tetrahydrofolate + dTMP + NADP+ (R06613, EC 2.1.1.148). Catalysed by thymidylate synthase (FAD): Apre_0772.
5) dTMP <=> dTDP. ATP + dTMP <=> ADP + dTDP (R02094, EC 2.7.4.9). Catalysed by dTMP kinase: Apre_1128.
6) dTDP <=> dTTP. Reaction R02093. No gene is listed for this step.

[Pantothenate biosynthesis, valine/L-aspartate => pantothenate (module M00119, partly present)]
1) L-Valine <=> 3-Methyl-2-oxobutanoic acid. Reaction R01214. No gene is listed for this step.
2) 3-Methyl-2-oxobutanoic acid <=> 2-Dehydropantoate. Reaction R01226. No gene is listed for this step.
3) 2-Dehydropantoate <=> (R)-Pantoate. (R)-Pantoate + NADP+ <=> 2-Dehydropantoate + NADPH + H+ (R02472, EC 1.1.1.169). Catalysed by 2-dehydropantoate 2-reductase: Apre_0105.
4) New starting compound: L-Aspartate <=> beta-Alanine. L-Aspartate <=> beta-Alanine + CO2 (R00489, EC 4.1.1.11). Catalysed by aspartate 1-decarboxylase: Apre_0118.
5) (R)-Pantoate + beta-Alanine <=> Pantothenate. ATP + (R)-Pantoate + beta-Alanine <=> AMP + Diphosphate + Pantothenate (R02473, EC 6.3.2.1). Catalysed by pantoate--beta-alanine ligase: Apre_0117.

[Methionine degradation (module M00035, partly present)]
1) L-Methionine <=> S-Adenosyl-L-methionine. Orthophosphate + Diphosphate + S-Adenosyl-L-methionine <=> ATP + L-Methionine + H2O (R00177, EC 2.5.1.6). Catalysed by S-adenosylmethionine synthetase: Apre_0177.
2) S-Adenosyl-L-methionine <=> S-Adenosyl-L-homocysteine. S-Adenosyl-L-methionine + DNA cytosine <=> S-Adenosyl-L-homocysteine + 5-Methylcytosine in DNA (R04858, EC 2.1.1.37). Catalysed by DNA (cytosine-5)-methyltransferase 1: Apre_1823.
3) S-Adenosyl-L-homocysteine <=> L-Homocysteine. Reaction R00192. No gene is listed for this step.
4) L-Serine + L-Homocysteine <=> L-Cystathionine. Reaction R01290. No gene is listed for this step.

[Guanine ribonucleotide degradation, GMP => Urate (module M00959, partly present)]
1) GMP <=> Guanosine. Reaction R01227. No gene is listed for this step.
2) Guanosine <=> Guanine. Guanosine + Orthophosphate <=> Guanine + alpha-D-Ribose 1-phosphate (R02147, EC 2.4.2.1). Catalysed by purine-nucleoside phosphorylase: Apre_0971.
3) Guanine <=> Xanthine. Reaction R01676. No gene is listed for this step.
4) Xanthine <=> Urate. Xanthine + NAD+ + H2O <=> Urate + NADH + H+ (R02103, EC 1.17.1.4). Catalysed by xanthine dehydrogenase molybdenum-binding subunit: Apre_1424; xanthine dehydrogenase FAD-binding subunit: Apre_1423; xanthine dehydrogenase iron-sulfur-binding subunit: Apre_1422.

[Further reactions]
* Acetoacetyl-[acp] <=> (3R)-3-Hydroxybutanoyl-[acyl-carrier protein]. (3R)-3-Hydroxybutanoyl-[acyl-carrier protein] + NADP+ <=> Acetoacetyl-[acp] + NADPH + H+ (R04533, EC 1.1.1.100). Catalysed by 3-oxoacyl-[acyl-carrier protein] reductase: Apre_0544.
* 3-Oxohexanoyl-[acp] <=> (3R)-3-Hydroxyhexanoyl-[acyl-carrier protein]. (3R)-3-Hydroxyhexanoyl-[acyl-carrier protein] + NADP+ <=> 3-Oxohexanoyl-[acp] + NADPH + H+ (R04953, EC 1.1.1.100). Catalysed by 3-oxoacyl-[acyl-carrier protein] reductase: Apre_0544.
* 3-Oxooctanoyl-[acp] <=> (3R)-3-Hydroxyoctanoyl-[acyl-carrier protein]. (3R)-3-Hydroxyoctanoyl-[acyl-carrier protein] + NADP+ <=> 3-Oxooctanoyl-[acp] + NADPH + H+ (R04536, EC 1.1.1.100). Catalysed by 3-oxoacyl-[acyl-carrier protein] reductase: Apre_0544.
* 3-Oxodecanoyl-[acp] <=> (3R)-3-Hydroxydecanoyl-[acyl-carrier protein]. (3R)-3-Hydroxydecanoyl-[acyl-carrier protein] + NADP+ <=> 3-Oxodecanoyl-[acp] + NADPH (R04534, EC 1.1.1.100). Catalysed by 3-oxoacyl-[acyl-carrier protein] reductase: Apre_0544.
* 3-Oxododecanoyl-[acp] <=> (3R)-3-Hydroxydodecanoyl-[acyl-carrier protein]. (3R)-3-Hydroxydodecanoyl-[acyl-carrier protein] + NADP+ <=> 3-Oxododecanoyl-[acp] + NADPH + H+ (R04964, EC 1.1.1.100). Catalysed by 3-oxoacyl-[acyl-carrier protein] reductase: Apre_0544.
